Biosynthesis of secondary metabolites in Yarrowia lipolytica (part 3 of 4)
Subsystem of v4.1.2 (Halion1/dFBA-Y.lipo), a genome-scale metabolic model of Yarrowia lipolytica. It holds 401 reactions and 246 genes.

203. peroxisomal acyl-CoA thioesterase, EC 3.1.2.2
   H2O + myristoyl-CoA → CoA + H+ + myristate  (peroxisome)
   Genes: YALI0F14729g
   Evidence: PMID 10092594
   Note: Reaction included due to orthology with S. cerevisiae gene, added by getModelFromHomology

204. acetyl-CoA C-acyltransferase (lauroyl-CoA), EC 2.3.1.16
   3-oxotetradecanoyl-CoA + CoA → acetyl-CoA + lauroyl-CoA  (peroxisome)
   Genes: YALI0E18568g
   Note: Reaction included due to orthology and bidirectional BLAST with S. cerevisiae gene, added by getModelFromHomology

205. acyl-CoA oxidase (dodecanoyl-CoA), EC 1.3.3.6
   lauroyl-CoA + oxygen → hydrogen peroxide + trans-dodec-2-enoyl-CoA  (peroxisome)
   Genes: YALI0D24750g

206. peroxisomal acyl-CoA thioesterase, EC 3.1.2.2
   H2O + lauroyl-CoA → CoA + H+ + laurate  (peroxisome)
   Genes: YALI0F14729g
   Evidence: PMID 10092594
   Note: Reaction included due to orthology with S. cerevisiae gene, added by getModelFromHomology

207. acetyl-CoA C-acyltransferase (octanoyl-CoA), EC 2.3.1.16
   3-oxodecanoyl-CoA + CoA → acetyl-CoA + octanoyl-CoA  (peroxisome)
   Genes: YALI0E18568g
   Note: Reaction included due to orthology and bidirectional BLAST with S. cerevisiae gene, added by getModelFromHomology

208. peroxisomal acyl-CoA thioesterase, EC 3.1.2.2
   H2O + octanoyl-CoA → CoA + H+ + octanoate  (peroxisome)
   Genes: YALI0F14729g
   Evidence: PMID 10092594
   Note: Reaction included due to orthology with S. cerevisiae gene, added by getModelFromHomology

209. acyl-CoA oxidase (octanoyl-CoA), EC 1.3.3.6
   octanoyl-CoA + oxygen → hydrogen peroxide + trans-oct-2-enoyl-CoA  (peroxisome)
   Genes: YALI0D24750g or YALI0D27654g or YALI0C23859g
   Evidence: PMID 12697341
   Note: POX3, POX4, POX5

210. acetyl-CoA C-acyltransferase (decanoyl-CoA), EC 2.3.1.16
   3-oxolauroyl-CoA + CoA → acetyl-CoA + decanoyl-CoA  (peroxisome)
   Genes: YALI0E18568g
   Note: Reaction included due to orthology and bidirectional BLAST with S. cerevisiae gene, added by getModelFromHomology

211. acyl-CoA oxidase (decanoyl-CoA), EC 1.3.3.6
   decanoyl-CoA + oxygen → hydrogen peroxide + trans-dec-2-enoyl-CoA  (peroxisome)
   Genes: YALI0D24750g

212. peroxisomal acyl-CoA thioesterase, EC 3.1.2.2
   decanoyl-CoA + H2O → CoA + decanoate + H+  (peroxisome)
   Genes: YALI0F14729g
   Evidence: PMID 10092594
   Note: Reaction included due to orthology with S. cerevisiae gene, added by getModelFromHomology

213. acetyl-CoA synthetase nuclear, EC 6.2.1.1
   ATP + CoA + acetate → acetyl-CoA + AMP + diphosphate  (nucleus)
   Genes: YALI0F05962g
   Evidence: PMID 16857587
   Note: Reaction included due to bidirectional BLAST with S. cerevisiae gene, added by getModelFromHomology

214. acyl-CoA oxidase (hexacosanoyl-CoA), EC 1.3.3.6
   hexacosanoyl-CoA + oxygen → hydrogen peroxide + trans-hexacos-2-enoyl-CoA  (peroxisome)
   Genes: YALI0D24750g

215. adenosine monophosphate deaminase, EC 3.5.4.6
   AMP + H+ + H2O → ammonium + IMP  (cytoplasm)
   Genes: YALI0E11495g
   Note: Reaction included due to orthology and bidirectional BLAST with S. cerevisiae gene, added by getModelFromHomology

216. adenylate kinase, EC 2.7.4.3
   AMP + ATP → 2 ADP  (cytoplasm)
   Genes: YALI0B00704g
   Note: Reaction included due to bidirectional BLAST with S. cerevisiae gene, added by getModelFromHomology

217. adenylate kinase, EC 2.7.4.10
   AMP + ATP → 2 ADP  (mitochondrion)
   Genes: YALI0F26521g
   Note: Reaction included due to orthology and bidirectional BLAST with S. cerevisiae gene, added by getModelFromHomology

218. adenylate kinase (GTP), EC 2.7.4.10
   AMP + GTP ⇌ ADP + GDP  (mitochondrion)
   Genes: YALI0F26521g
   Note: Reaction included due to orthology and bidirectional BLAST with S. cerevisiae gene, added by getModelFromHomology

219. mitochondrial alcohol dehydrogenase, EC 1.1.1.1
   acetaldehyde + H+ + NADH → ethanol + NAD  (mitochondrion)
   Genes: YALI0A15147g or YALI0A16379g or YALI0D25630g or YALI0E07766g or YALI0E17787g
   Evidence: PMID 12499363
   Note: Reaction included due to orthology with S. cerevisiae gene, added by getModelFromHomology

220. aldehyde dehydrogenase (2-methylbutanol, NAD), EC 1.1.1.1
   2-methylbutanal + H+ + NADH → 2-methylbutanol + NAD  (mitochondrion)
   Genes: YALI0A15147g or YALI0A16379g or YALI0D25630g or YALI0E07766g or YALI0E17787g
   Evidence: PMID 12499363
   Note: Reaction included due to orthology with S. cerevisiae gene, added by getModelFromHomology

221. aldehyde dehydrogenase (2-phenylethanol, NAD), EC 1.1.1.-, 1.1.1.1, 1.1.1.284
   H+ + NADH + phenylacetaldehyde → 2-phenylethanol + NAD  (cytoplasm)
   Genes: YALI0A15147g or YALI0A16379g or YALI0D25630g or YALI0E07766g or YALI0E17787g or YALI0F09603g
   Evidence: PMID 12702265
   Note: Reaction included due to orthology with S. cerevisiae gene, added by getModelFromHomology

222. aldehyde dehydrogenase (2-phenylethanol, NAD), EC 1.1.1.1
   H+ + NADH + phenylacetaldehyde → 2-phenylethanol + NAD  (mitochondrion)
   Genes: YALI0A15147g or YALI0A16379g or YALI0D25630g or YALI0E07766g or YALI0E17787g
   Evidence: PMID 12499363
   Note: Reaction included due to orthology with S. cerevisiae gene, added by getModelFromHomology

223. aldehyde dehydrogenase (3-aminopropanal, NAD), EC 1.2.1.3
   H2O + NAD + 3-aminopropanal → beta-alanine + 2 H+ + NADH  (cytoplasm)
   Genes: YALI0C03025g or YALI0D07942g or YALI0E00264g or YALI0F04444g
   Evidence: PMID 12586697
   Note: Reaction included due to bidirectional BLAST with S. cerevisiae gene, added by getModelFromHomology

224. aldehyde dehydrogenase (acetylaldehyde, NAD), EC 1.2.1.5
   acetaldehyde + H2O + NAD → acetate + 2 H+ + NADH  (mitochondrion)
   Genes: YALI0C03025g or YALI0D07942g or YALI0E00264g or YALI0F04444g
   Evidence: PMID 15256563
   Note: Reaction included due to orthology with S. cerevisiae gene, added by getModelFromHomology

225. aldehyde dehydrogenase (indole-3-acetaldehyde, NAD), EC 1.2.1.5
   H2O + indol-3-ylacetaldehyde + NAD → 2 H+ + indole-3-acetate + NADH  (mitochondrion)
   Genes: YALI0C03025g or YALI0D07942g or YALI0E00264g or YALI0F04444g
   Note: Reaction included due to orthology with S. cerevisiae gene, added by getModelFromHomology

226. aldehyde dehydrogenase (isoamyl alcohol, NAD), EC 1.1.1.1
   3-methylbutanal + H+ + NADH → isoamylol + NAD  (mitochondrion)
   Genes: YALI0A15147g or YALI0A16379g or YALI0D25630g or YALI0E07766g or YALI0E17787g
   Evidence: PMID 12499363
   Note: Reaction included due to orthology with S. cerevisiae gene, added by getModelFromHomology

227. aldehyde dehydrogenase (isobutyl alcohol, NAD), EC 1.1.1.1
   H+ + isobutyraldehyde + NADH → isobutanol + NAD  (mitochondrion)
   Genes: YALI0A15147g or YALI0A16379g or YALI0D25630g or YALI0E07766g or YALI0E17787g
   Evidence: PMID 12499363
   Note: Reaction included due to orthology with S. cerevisiae gene, added by getModelFromHomology

228. aldehyde dehydrogenase (phenylacetaldehyde, NAD), EC 1.2.1.3
   H2O + NAD + phenylacetaldehyde → 2 H+ + NADH + phenylacetic acid  (cytoplasm)
   Genes: YALI0C03025g or YALI0D07942g or YALI0E00264g or YALI0F04444g
   Evidence: PMID 8801420
   Note: Reaction included due to bidirectional BLAST with S. cerevisiae gene, added by getModelFromHomology

229. aldehyde dehydrogenase (tryptophol, NAD), EC 1.1.1.1
   H+ + indol-3-ylacetaldehyde + NADH → NAD + tryptophol  (mitochondrion)
   Genes: YALI0A15147g or YALI0A16379g or YALI0D25630g or YALI0E07766g or YALI0E17787g
   Evidence: PMID 12499363
   Note: Reaction included due to orthology with S. cerevisiae gene, added by getModelFromHomology

230. Aminobutyraldehyde dehydrogenase, EC 1.2.1.5
   4-aminobutanal + H2O + NAD → gamma-aminobutyrate + 2 H+ + NADH  (mitochondrion)
   Genes: YALI0C03025g or YALI0D07942g or YALI0E00264g or YALI0F04444g

231. C-5 sterol desaturase, EC 1.14.19.20
   episterol + H+ + NADPH + oxygen → ergosta-5,7,24(28)-trien-3beta-ol + 2 H2O + NADP(+)  (cytoplasm)
   Genes: YALI0D20878g
   Note: Reaction included due to orthology and bidirectional BLAST with S. cerevisiae gene, added by getModelFromHomology

232. catalase, EC 1.11.1.6
   2 hydrogen peroxide → 2 H2O + oxygen  (cytoplasm)
   Genes: YALI0E34265g or YALI0E34749g or YALI0F30987g
   Evidence: PMID 3536508

233. catalase, EC 1.11.1.6
   2 hydrogen peroxide → 2 H2O + oxygen  (peroxisome)
   Genes: YALI0E34265g or YALI0E34749g or YALI0F30987g
   Evidence: PMID 9931255

234. cis-prenyltransferase step 01, EC 2.5.1.87
   farnesyl diphosphate + isopentenyl diphosphate → diphosphate + geranylgeranyl diphosphate  (lipid particle)
   Genes: YALI0C18799g or YALI0D17556g
   Evidence: PMID 12702274
   Note: Reaction included due to orthology and bidirectional BLAST with S. cerevisiae gene, added by getModelFromHomology

235. cis-prenyltransferase step 02, EC 2.5.1.87
   geranylgeranyl diphosphate + isopentenyl diphosphate → diphosphate + pentaprenyl diphosphate  (lipid particle)
   Genes: YALI0C18799g or YALI0D17556g
   Evidence: PMID 12702274
   Note: Reaction included due to orthology and bidirectional BLAST with S. cerevisiae gene, added by getModelFromHomology

236. cis-prenyltransferase step 03, EC 2.5.1.87
   isopentenyl diphosphate + pentaprenyl diphosphate → diphosphate + hexaprenyl diphosphate  (lipid particle)
   Genes: YALI0C18799g or YALI0D17556g
   Evidence: PMID 12702274
   Note: Reaction included due to orthology and bidirectional BLAST with S. cerevisiae gene, added by getModelFromHomology

237. cis-prenyltransferase step 04, EC 2.5.1.87
   hexaprenyl diphosphate + isopentenyl diphosphate → diphosphate + heptaprenyl diphosphate  (lipid particle)
   Genes: YALI0C18799g or YALI0D17556g
   Evidence: PMID 12702274
   Note: Reaction included due to orthology and bidirectional BLAST with S. cerevisiae gene, added by getModelFromHomology

238. cis-prenyltransferase step 05, EC 2.5.1.87
   heptaprenyl diphosphate + isopentenyl diphosphate → diphosphate + octaprenyl diphosphate  (lipid particle)
   Genes: YALI0C18799g or YALI0D17556g
   Evidence: PMID 12702274
   Note: Reaction included due to orthology and bidirectional BLAST with S. cerevisiae gene, added by getModelFromHomology

239. cis-prenyltransferase step 06, EC 2.5.1.87
   isopentenyl diphosphate + octaprenyl diphosphate → diphosphate + nonaprenyl diphosphate  (lipid particle)
   Genes: YALI0C18799g or YALI0D17556g
   Evidence: PMID 12702274
   Note: Reaction included due to orthology and bidirectional BLAST with S. cerevisiae gene, added by getModelFromHomology

240. cis-prenyltransferase step 07, EC 2.5.1.87
   isopentenyl diphosphate + nonaprenyl diphosphate → decaprenyl diphosphate + diphosphate  (lipid particle)
   Genes: YALI0C18799g or YALI0D17556g
   Evidence: PMID 12702274
   Note: Reaction included due to orthology and bidirectional BLAST with S. cerevisiae gene, added by getModelFromHomology

241. cis-prenyltransferase step 08, EC 2.5.1.87
   decaprenyl diphosphate + isopentenyl diphosphate → diphosphate + undecaprenyl diphosphate  (lipid particle)
   Genes: YALI0C18799g or YALI0D17556g
   Evidence: PMID 12702274
   Note: Reaction included due to orthology and bidirectional BLAST with S. cerevisiae gene, added by getModelFromHomology

242. cis-prenyltransferase step 09, EC 2.5.1.87
   isopentenyl diphosphate + undecaprenyl diphosphate → diphosphate + dodecaprenyl diphosphate  (lipid particle)
   Genes: YALI0C18799g or YALI0D17556g
   Evidence: PMID 12702274
   Note: Reaction included due to orthology and bidirectional BLAST with S. cerevisiae gene, added by getModelFromHomology

243. cis-prenyltransferase step 10, EC 2.5.1.87
   dodecaprenyl diphosphate + isopentenyl diphosphate → diphosphate + tridecaprenyl diphosphate  (lipid particle)
   Genes: YALI0C18799g or YALI0D17556g
   Evidence: PMID 12702274
   Note: Reaction included due to orthology and bidirectional BLAST with S. cerevisiae gene, added by getModelFromHomology

244. cis-prenyltransferase step 11, EC 2.5.1.87
   isopentenyl diphosphate + tridecaprenyl diphosphate → diphosphate + tetradecaprenyl diphosphate  (lipid particle)
   Genes: YALI0C18799g or YALI0D17556g
   Evidence: PMID 12702274
   Note: Reaction included due to orthology and bidirectional BLAST with S. cerevisiae gene, added by getModelFromHomology

245. cis-prenyltransferase step 12, EC 2.5.1.87
   isopentenyl diphosphate + tetradecaprenyl diphosphate → diphosphate + pentadecaprenyl diphosphate  (lipid particle)
   Genes: YALI0C18799g or YALI0D17556g
   Evidence: PMID 12702274
   Note: Reaction included due to orthology and bidirectional BLAST with S. cerevisiae gene, added by getModelFromHomology

246. cis-prenyltransferase step 13, EC 2.5.1.87
   isopentenyl diphosphate + pentadecaprenyl diphosphate → diphosphate + hexadecaprenyl diphosphate  (lipid particle)
   Genes: YALI0C18799g or YALI0D17556g
   Evidence: PMID 12702274
   Note: Reaction included due to orthology and bidirectional BLAST with S. cerevisiae gene, added by getModelFromHomology

247. cis-prenyltransferase step 14, EC 2.5.1.87
   hexadecaprenyl diphosphate + isopentenyl diphosphate ⇌ diphosphate + heptadecaprenyl diphosphate  (lipid particle)
   Genes: YALI0C18799g or YALI0D17556g
   Evidence: PMID 12702274
   Note: Reaction included due to orthology and bidirectional BLAST with S. cerevisiae gene, added by getModelFromHomology

248. cis-prenyltransferase step 15, EC 2.5.1.87
   heptadecaprenyl diphosphate + isopentenyl diphosphate ⇌ diphosphate + octadecaprenyl diphosphate  (lipid particle)
   Genes: YALI0C18799g or YALI0D17556g
   Evidence: PMID 12702274
   Note: Reaction included due to orthology and bidirectional BLAST with S. cerevisiae gene, added by getModelFromHomology

249. cis-prenyltransferase step 16, EC 2.5.1.87
   isopentenyl diphosphate + octadecaprenyl diphosphate → diphosphate + nonadecaprenyl diphosphate  (lipid particle)
   Genes: YALI0C18799g or YALI0D17556g
   Evidence: PMID 12702274
   Note: Reaction included due to orthology and bidirectional BLAST with S. cerevisiae gene, added by getModelFromHomology

250. cis-prenyltransferase step 17, EC 2.5.1.87
   isopentenyl diphosphate + nonadecaprenyl diphosphate → diphosphate + icosaprenyl diphosphate  (lipid particle)
   Genes: YALI0C18799g or YALI0D17556g
   Evidence: PMID 12702274
   Note: Reaction included due to orthology and bidirectional BLAST with S. cerevisiae gene, added by getModelFromHomology

251. cis-prenyltransferase step 18, EC 2.5.1.87
   icosaprenyl diphosphate + isopentenyl diphosphate → diphosphate + henicosaprenyl diphosphate  (lipid particle)
   Genes: YALI0C18799g or YALI0D17556g
   Evidence: PMID 12702274
   Note: Reaction included due to orthology and bidirectional BLAST with S. cerevisiae gene, added by getModelFromHomology

252. cis-prenyltransferase step 19, EC 2.5.1.87
   henicosaprenyl diphosphate + isopentenyl diphosphate → diphosphate + docosaprenyl diphosphate  (lipid particle)
   Genes: YALI0C18799g or YALI0D17556g
   Evidence: PMID 12702274
   Note: Reaction included due to orthology and bidirectional BLAST with S. cerevisiae gene, added by getModelFromHomology

253. citrate to cis-aconitate(3-), cytoplasmic, EC 4.2.1.3
   citrate ⇌ cis-aconitate + H2O  (cytoplasm)
   Genes: YALI0D09361g or YALI0E14949g
   Evidence: PMID 15975908

254. cis-aconitate(3-) to isocitrate, EC 4.2.1.3
   cis-aconitate + H2O ⇌ isocitrate  (cytoplasm)
   Genes: YALI0D09361g or YALI0E14949g
   Evidence: PMID 15975908

255. isocitrate lyase, EC 4.1.3.1, 4.1.3.30
   isocitrate → glyoxylate + succinate  (cytoplasm)
   Genes: YALI0C16885g or YALI0F31999g

256. cysteine synthase, EC 2.5.1.47, 2.5.1.49
   hydrogen sulfide + O-acetyl-L-serine → acetate + H+ + L-cysteine  (cytoplasm)
   Genes: YALI0D25168g
   Evidence: PMID 21623372, 7765825
   Note: Reaction included due to orthology and bidirectional BLAST with S. cerevisiae gene, added by getModelFromHomology

257. cystathionine gamma-synthase, EC 2.5.1.48
   L-cysteine + O-acetyl-L-homoserine → acetate + H+ + L-cystathionine  (cytoplasm)
   Genes: YALI0D17402g
   Evidence: PMID 10821189
   Note: Reaction included due to orthology and bidirectional BLAST with S. cerevisiae gene, added by getModelFromHomology

258. cystathionine b-lyase, EC 4.4.1.8
   H2O + L-cystathionine → ammonium + L-homocysteine + pyruvate  (cytoplasm)
   Genes: YALI0D00605g
   Evidence: PMID 10922376
   Note: Reaction included due to orthology and bidirectional BLAST with S. cerevisiae gene, added by getModelFromHomology

259. 5-methyltetrahydropteroyltriglutamate-homocysteine S-methyltransferase, EC 2.1.1.14
   5-methyltetrahydropteroyltri-L-glutamic acid + L-homocysteine → L-methionine + tetrahydropteroyltri-L-glutamic acid  (cytoplasm)
   Genes: YALI0E12683g
   Evidence: PMID 3542720
   Note: Reaction included due to orthology and bidirectional BLAST with S. cerevisiae gene, added by getModelFromHomology

260. methionine adenosyltransferase, EC 2.5.1.6
   ATP + H2O + L-methionine → diphosphate + phosphate + S-adenosyl-L-methionine  (cytoplasm)
   Genes: YALI0B14509g
   Evidence: PMID 194884
   Note: Reaction included due to orthology and bidirectional BLAST with S. cerevisiae gene, added by getModelFromHomology

261. homocysteine S-methyltransferase, EC 2.1.1.10
   L-homocysteine + S-adenosyl-L-methionine → H+ + L-methionine + S-adenosyl-L-homocysteine  (cytoplasm)
   Genes: YALI0F25641g
   Evidence: PMID 11013242
   Note: Reaction included due to orthology with S. cerevisiae gene, added by getModelFromHomology

262. S-adenosyl-methionine delta-24-sterol-c-methyltransferase, EC 2.1.1.41
   S-adenosyl-L-methionine + zymosterol → fecosterol + H+ + S-adenosyl-L-homocysteine  (cytoplasm)
   Genes: YALI0F08701g
   Note: Reaction included due to orthology and bidirectional BLAST with S. cerevisiae gene, added by getModelFromHomology

263. uroporphyrinogen methyltransferase, EC 2.1.1.107
   2 S-adenosyl-L-methionine + uroporphyrinogen III → H+ + precorrin-2 + 2 S-adenosyl-L-homocysteine  (cytoplasm)
   Genes: YALI0A01133g
   Note: Reaction included due to orthology and bidirectional BLAST with S. cerevisiae gene, added by getModelFromHomology

264. sirohydrochlorin dehydrogenase, EC 1.3.1.76, 4.99.1.4
   NAD + precorrin-2 → H+ + NADH + sirohydrochlorin  (cytoplasm)
   Genes: YALI0E11385g
   Evidence: PMID 11980703
   Note: Reaction included due to orthology with S. cerevisiae gene, added by getModelFromHomology

265. sirohydrochlorin ferrochetalase, EC 1.3.1.76, 4.99.1.4
   iron + sirohydrochlorin → 3 H+ + siroheme  (cytoplasm)
   Genes: YALI0E11385g
   Evidence: PMID 11980703
   Note: Reaction included due to orthology with S. cerevisiae gene, added by getModelFromHomology

266. methionine synthase, EC 2.1.1.14
   5-methyltetrahydrofolate + L-homocysteine → H+ + L-methionine + THF  (cytoplasm)
   Genes: YALI0E12683g
   Evidence: PMID 16083849
   Note: Reaction included due to orthology and bidirectional BLAST with S. cerevisiae gene, added by getModelFromHomology

267. formaldehyde dehydrogenase, EC 1.1.1.-, 1.1.1.1, 1.1.1.284
   formaldehyde + glutathione + NAD → H+ + NADH + S-formylglutathione  (cytoplasm)
   Genes: YALI0F09603g
   Note: Reaction included due to orthology and bidirectional BLAST with S. cerevisiae gene, added by getModelFromHomology

268. glucan 1,4-alpha-glucosidase, EC 2.4.1.25, 3.2.1.33
   glycogen + H2O → D-glucose  (cytoplasm)
   Genes: YALI0A19074g
   Evidence: PMID 11094287
   Note: Reaction included due to orthology and bidirectional BLAST with S. cerevisiae gene, added by getModelFromHomology

269. hexokinase (D-glucose:ATP), EC 2.7.1.1, 2.7.1.2
   ATP + D-glucose → ADP + D-glucose 6-phosphate + H+  (cytoplasm)
   Genes: YALI0B22308g or YALI0E15488g
   Evidence: PMID 6394965
   Note: Reaction included due to bidirectional BLAST with S. cerevisiae gene, added by getModelFromHomology

270. phosphoglucomutase, EC 5.4.2.2
   D-glucose 6-phosphate ⇌ D-glucose 1-phosphate  (cytoplasm)
   Genes: YALI0E02090g
   Evidence: PMID 18042468, 8119301
   Note: Reaction included due to orthology and bidirectional BLAST with S. cerevisiae gene, added by getModelFromHomology

271. glutamate-5-semialdehyde dehydrogenase, EC 1.2.1.41
   H+ + L-gamma-glutamyl phosphate + NADPH → L-glutamic 5-semialdehyde + NADP(+) + phosphate  (cytoplasm)
   Genes: YALI0E30481g
   Note: Reaction included due to orthology and bidirectional BLAST with S. cerevisiae gene, added by getModelFromHomology

272. glycogen phosphorylase, EC 2.4.1.1
   glycogen + phosphate → D-glucose 1-phosphate  (cytoplasm)
   Genes: YALI0F04169g
   Note: Reaction included due to orthology and bidirectional BLAST with S. cerevisiae gene, added by getModelFromHomology

273. GTP cyclohydrolase II, EC 3.5.4.25
   GTP + 3 H2O → 2,5-diamino-4-hydroxy-6-(5-phosphoribosylamino)pyrimidine + diphosphate + formate + 2 H+  (cytoplasm)
   Genes: YALI0E02288g
   Note: Reaction included due to orthology and bidirectional BLAST with S. cerevisiae gene, added by getModelFromHomology

274. hexokinase (D-fructose:ATP), EC 2.7.1.1
   ATP + D-fructose → ADP + D-fructose 6-phosphate + H+  (cytoplasm)
   Genes: YALI0B22308g
   Note: Reaction included due to bidirectional BLAST with S. cerevisiae gene, added by getModelFromHomology

275. hexokinase (D-mannose:ATP), EC 2.7.1.1
   ATP + D-mannose → ADP + D-mannose 6-phosphate + H+  (cytoplasm)
   Genes: YALI0B22308g
   Note: Reaction included due to bidirectional BLAST with S. cerevisiae gene, added by getModelFromHomology

276. phosphomannomutase, EC 5.4.2.8
   D-mannose 1-phosphate ⇌ D-mannose 6-phosphate  (cytoplasm)
   Genes: YALI0D13112g
   Note: Reaction included due to bidirectional BLAST with S. cerevisiae gene, added by getModelFromHomology

277. isocitrate dehydrogenase (NADP+), peroxisomal, EC 1.1.1.42
   isocitrate + NADP(+) → 2-oxoglutarate + CO2 + NADPH  (peroxisome)
   Genes: YALI0F04095g
   Evidence: PMID 9175438
   Note: Reaction included due to orthology and bidirectional BLAST with S. cerevisiae gene, added by getModelFromHomology

278. itaconate-CoA ligase (ADP-forming), EC 6.2.1.5
   ATP + CoA + itaconate ⇌ ADP + itaconyl-CoA + phosphate  (mitochondrion)
   Genes: YALI0D04741g and YALI0E24013g
   Evidence: PMID 9874242
   Note: Reaction included due to orthology and bidirectional BLAST with S. cerevisiae gene, added by getModelFromHomology

279. L-allo-threonine aldolase, EC 4.1.2.48
   L-allothreonine → acetaldehyde + L-glycine  (cytoplasm)
   Genes: YALI0A21417g
   Evidence: PMID 9151955
   Note: Reaction included due to orthology and bidirectional BLAST with S. cerevisiae gene, added by getModelFromHomology

280. L-hydroxyproline reductase (NADP), EC 1.5.1.2
   1-pyrroline-3-hydroxy-5-carboxylic acid + 2 H+ + NADPH → L-proline + NADP(+)  (cytoplasm)
   Genes: YALI0B14399g
   Note: Reaction included due to orthology with S. cerevisiae gene, added by getModelFromHomology

281. L-serine deaminase, EC 4.3.1.17, 4.3.1.19
   L-serine → ammonium + pyruvate  (cytoplasm)
   Genes: YALI0E10307g
   Evidence: PMID 2194168
   Note: Reaction included due to bidirectional BLAST with S. cerevisiae gene, added by getModelFromHomology

282. L-threonine deaminase, EC 4.3.1.19
   L-threonine → 2-oxobutanoate + ammonium  (mitochondrion)
   Genes: YALI0D02497g
   Evidence: PMID 3289762
   Note: Reaction included due to orthology and bidirectional BLAST with S. cerevisiae gene, added by getModelFromHomology

283. 2-aceto-2-hydroxybutanoate synthase, EC 2.2.1.6
   2-oxobutanoate + H+ + pyruvate → (S)-2-acetyl-2-hydroxybutanoate + CO2  (mitochondrion)
   Genes: YALI0C00253g or (YALI0C09636g and YALI0C00253g)
   Evidence: PMID 8972574
   Note: Reaction included due to orthology and bidirectional BLAST with S. cerevisiae gene, added by getModelFromHomology, manual curated grRules

284. ketol-acid reductoisomerase (2-aceto-2-hydroxybutanoate), EC 1.1.1.86
   (S)-2-acetyl-2-hydroxybutanoate + H+ + NADPH → (2R,3R)-2,3-dihydroxy-3-methylpentanoate + NADP(+)  (mitochondrion)
   Genes: YALI0D03135g
   Evidence: PMID 3027658
   Note: Reaction included due to orthology and bidirectional BLAST with S. cerevisiae gene, added by getModelFromHomology

285. dihydroxy-acid dehydratase (2,3-dihydroxy-3-methylpentanoate), EC 4.2.1.9
   (2R,3R)-2,3-dihydroxy-3-methylpentanoate → (S)-3-methyl-2-oxopentanoate + H2O  (mitochondrion)
   Genes: YALI0C23408g
   Evidence: PMID 14576278
   Note: Reaction included due to orthology and bidirectional BLAST with S. cerevisiae gene, added by getModelFromHomology

286. lanosterol synthase, EC 5.4.99.7
   (S)-2,3-epoxysqualene → lanosterol  (cytoplasm)
   Genes: YALI0F04378g
   Note: Reaction included due to bidirectional BLAST with S. cerevisiae gene, added by getModelFromHomology

287. cytochrome P450 lanosterol 14-alpha-demethylase (NADP), EC 1.14.13.70, 1.6.2.4
   2 H+ + lanosterol + 3 NADPH + 3 oxygen → 4,4-dimethyl-5alpha-cholesta-8,14,24-trien-3beta-ol + formate + 4 H2O + 3 NADP(+)  (cytoplasm)
   Genes: YALI0B05126g and YALI0D04422g
   Evidence: PMID 10622712
   Note: Reaction included due to bidirectional BLAST with S. cerevisiae gene, added by getModelFromHomology

288. C-14 sterol reductase, EC 1.3.1.70
   4,4-dimethyl-5alpha-cholesta-8,14,24-trien-3beta-ol + H+ + NADPH → 14-demethyllanosterol + NADP(+)  (cytoplasm)
   Genes: YALI0B23298g
   Note: Reaction included due to orthology and bidirectional BLAST with S. cerevisiae gene, added by getModelFromHomology

289. mannose-1-phosphate guanylyltransferase, EC 2.7.7.13
   D-mannose 1-phosphate + GTP + H+ → diphosphate + GDP-alpha-D-mannose  (cytoplasm)
   Genes: YALI0C06490g
   Note: Reaction included due to orthology and bidirectional BLAST with S. cerevisiae gene, added by getModelFromHomology

290. methylisocitrate lyase, EC 4.1.3.30
   (2S,3R)-3-hydroxybutane-1,2,3-tricarboxylic acid → pyruvate + succinate  (mitochondrion)
   Genes: YALI0C16885g or YALI0F31999g
   Evidence: PMID 16332871

291. acetolactate synthase, EC 2.2.1.6
   H+ + 2 pyruvate → 2-acetyllactic acid + CO2  (mitochondrion)
   Genes: YALI0C00253g or (YALI0C09636g and YALI0C00253g)
   Evidence: PMID 8972574
   Note: Reaction included due to orthology and bidirectional BLAST with S. cerevisiae gene, added by getModelFromHomology, manual curated grRules

292. acetohydroxy acid isomeroreductase, EC 1.1.1.86
   2-acetyllactic acid + H+ + NADPH → (R)-2,3-dihydroxy-3-methylbutanoate + NADP(+)  (mitochondrion)
   Genes: YALI0D03135g
   Evidence: PMID 8972574
   Note: Reaction included due to orthology and bidirectional BLAST with S. cerevisiae gene, added by getModelFromHomology

293. dihydroxy-acid dehydratase (2,3-dihydroxy-3-methylbutanoate), EC 4.2.1.9
   (R)-2,3-dihydroxy-3-methylbutanoate → 3-methyl-2-oxobutanoate + H2O  (mitochondrion)
   Genes: YALI0C23408g
   Evidence: PMID 14576278
   Note: Reaction included due to orthology and bidirectional BLAST with S. cerevisiae gene, added by getModelFromHomology

294. pyruvate dehydrogenase, EC 1.2.4.1, 1.8.1.4, 2.3.1.12
   CoA + NAD + pyruvate → acetyl-CoA + CO2 + NADH  (mitochondrion)
   Genes: YALI0E27005g and YALI0F20702g and YALI0D20768g and YALI0B09845g and YALI0D23683g
   Evidence: PMID 8433986
   Note: Reaction included due to orthology and bidirectional BLAST with S. cerevisiae gene, added by getModelFromHomology, manual curated grRules

295. nucleoside diphosphate kinase, EC 2.7.4.6
   ATP + dADP → ADP + dATP  (cytoplasm)
   Genes: YALI0F09229g
   Note: Reaction included due to orthology with S. cerevisiae gene, added by getModelFromHomology

296. nucleoside diphosphate kinase, EC 2.7.4.6
   ATP + dCDP → ADP + dCTP  (cytoplasm)
   Genes: YALI0F09229g
   Note: Reaction included due to orthology with S. cerevisiae gene, added by getModelFromHomology

297. nucleoside diphosphate kinase, EC 2.7.4.6
   ATP + dGDP → ADP + dGTP  (cytoplasm)
   Genes: YALI0F09229g
   Note: Reaction included due to orthology with S. cerevisiae gene, added by getModelFromHomology

298. nucleoside diphosphate kinase, EC 2.7.4.6
   ATP + dTDP → ADP + dTTP  (cytoplasm)
   Genes: YALI0F09229g
   Note: Reaction included due to orthology with S. cerevisiae gene, added by getModelFromHomology

299. nucleoside diphosphate kinase, EC 2.7.4.6
   ATP + GDP → ADP + GTP  (cytoplasm)
   Genes: YALI0F09229g
   Note: Reaction included due to orthology with S. cerevisiae gene, added by getModelFromHomology

300. nucleoside diphosphate kinase, EC 2.7.4.6
   ATP + IDP → ADP + ITP  (cytoplasm)
   Genes: YALI0F09229g
   Note: Reaction included due to orthology with S. cerevisiae gene, added by getModelFromHomology

301. nucleoside diphosphate kinase, EC 2.7.4.6
   ATP + dIDP ⇌ ADP + dITP  (cytoplasm)
   Genes: YALI0F09229g
   Note: Reaction included due to orthology with S. cerevisiae gene, added by getModelFromHomology

302. nucleoside diphosphate kinase, EC 2.7.4.6
   ATP + dUDP ⇌ ADP + dUTP  (cytoplasm)
   Genes: YALI0F09229g
   Note: Reaction included due to orthology with S. cerevisiae gene, added by getModelFromHomology

303. nucleoside-diphosphate kinase (ATP:UDP), EC 2.7.4.6
   ATP + UDP → ADP + UTP  (cytoplasm)
   Genes: YALI0F09229g
   Note: Reaction included due to orthology with S. cerevisiae gene, added by getModelFromHomology

304. O-acetylhomoserine (thiol)-lyase, EC 2.5.1.47, 2.5.1.49
   methanethiol + O-acetyl-L-homoserine → acetate + H+ + L-methionine  (cytoplasm)
   Genes: YALI0D25168g
   Evidence: PMID 15042590
   Note: Reaction included due to orthology and bidirectional BLAST with S. cerevisiae gene, added by getModelFromHomology

305. O-acetylhomoserine (thiol)-lyase, EC 2.5.1.47, 2.5.1.49
   hydrogen sulfide + O-acetyl-L-homoserine → acetate + H+ + L-homocysteine  (cytoplasm)
   Genes: YALI0D25168g
   Evidence: PMID 15042590
   Note: Reaction included due to orthology and bidirectional BLAST with S. cerevisiae gene, added by getModelFromHomology